# Cardiolipin Biosynthesis CL(18:0/18:2(9Z,12Z)/18:0/18:0) (SMP0212673)

Organism: Homo sapiens
Category: Metabolite Pathway / Metabolic

## Summary
Cardiolipin (CL) is an important component of the inner mitochondrial membrane where it constitutes about 20% of the total lipid composition. It is essential for the optimal function of numerous enzymes that are involved in mitochondrial energy metabolism (Wikipedia). Cardiolipin biosynthesis occurs mainly in the mitochondria, but there also exists an alternative synthesis route for CDP-diacylglycerol that takes place in the endoplasmic reticulum. This second route may supplement this pathway. All membrane-localized enzymes are coloured dark green in the image. First, dihydroxyacetone phosphate (or glycerone phosphate) from glycolysis is used by the cytosolic enzyme glycerol-3-phosphate dehydrogenase [NAD(+)] to synthesize sn-glycerol 3-phosphate. Second, the mitochondrial outer membrane enzyme glycerol-3-phosphate acyltransferase esterifies an acyl-group to the sn-1 position of sn-glycerol 3-phosphate to form 1-acyl-sn-glycerol 3-phosphate (lysophosphatidic acid or LPA). Third, the enzyme 1-acyl-sn-glycerol-3-phosphate acyltransferase converts LPA into phosphatidic acid (PA or 1,2-diacyl-sn-glycerol 3-phosphate) by esterifying an acyl-group to the sn-2 position of the glycerol backbone. PA is then transferred to the inner mitochondrial membrane to continue cardiolipin synthesis. Fourth, magnesium-dependent phosphatidate cytidylyltransferase catalyzes the conversion of PA into CDP-diacylglycerol. Fifth, CDP-diacylglycerol--glycerol-3-phosphate 3-phosphatidyltransferase synthesizes phosphatidylglycerophosphate (PGP). Sixth, phosphatidylglycerophosphatase and protein-tyrosine phosphatase dephosphorylates PGP to form phosphatidylglycerol (PG). Last, cardiolipin synthase catalyzes the synthesis of cardiolipin by transferring a phosphatidyl group from a second CDP-diacylglycerol to PG. It requires a divalent metal cation cofactor.

## Reactions among these elements
1. Dihydroxyacetone phosphate + NADH => Glycerol 3-phosphate + NAD; enzyme: Glycerol-3-phosphate dehydrogenase [NAD(+)], cytoplasmic (GPD1)
2. LysoPA(18:0/0:0) + Linoleoyl-CoA => PA(18:0/18:2(9Z,12Z)) + Coenzyme A; enzyme: 1-Acyl-sn-glycerol-3-phosphate acyltransferase epsilon (AGPAT5)
3. Cytidine triphosphate + PA(18:0/18:2(9Z,12Z)) => Pyrophosphate + CDP-DG(18:0/18:2(9Z,12Z)); enzyme: Phosphatidate cytidylyltransferase 2 (CDS2)
4. CDP-DG(18:0/18:2(9Z,12Z)) + Glycerol 3-phosphate => PGP(18:0/18:2(9Z,12Z)) + Cytidine monophosphate; enzyme: CDP-diacylglycerol--glycerol-3-phosphate 3-phosphatidyltransferase, mitochondrial (PGS1)

## Proteins
Glycerol-3-phosphate dehydrogenase [NAD(+)], cytoplasmic (GPD1, P21695); 1-Acyl-sn-glycerol-3-phosphate acyltransferase epsilon (AGPAT5, Q9NUQ2); Phosphatidate cytidylyltransferase 2 (CDS2, O95674); CDP-diacylglycerol--glycerol-3-phosphate 3-phosphatidyltransferase, mitochondrial (PGS1, Q32NB8); Phosphatidylglycerophosphatase and protein-tyrosine phosphatase 1 (PTPMT1, Q8WUK0); Cardiolipin synthase (CRLS1, Q9UJA2); Glycerol-3-phosphate acyltransferase

## Genes in the diagram
GPAM

## Metabolites
CDP-DG(18:0/18:0); CDP-DG(18:0/18:2(9Z,12Z)); Coenzyme A; Cytidine monophosphate; Cytidine triphosphate; Dihydroxyacetone phosphate; Glycerol 3-phosphate; Heptadecanoyl-CoA; Hydrogen Ion; Linoleoyl-CoA; LysoPA(18:0/0:0); NAD; NADH; PA(18:0/18:2(9Z,12Z)); PG(16:0/16:0); PGP(18:0/18:2(9Z,12Z)); Phosphate; Pyrophosphate; Water

## References
PMID 16678169, PMID 21173190, PMID 22409430, PMID 18238778, PMID 16460752, PMID 24549054, PMID 7772607, PMID 14702039, PMID 17974005